Selenocompound metabolism in Christensenella hongkongensis
Subsystem of 270498.27 (emmamglass/ProbioticsAndWomensHealth), a genome-scale metabolic model of Christensenella hongkongensis. It holds 6 reactions and 18 genes.
The model file names no subsystems; reactions are grouped by the subsystem or pathway that their identifiers have in BiGG, VMH, KEGG or MetaCyc, so a group may be only a fragment of its pathway.
Identifiers like siw:GH266_22315 are KEGG genes, often of other species, which seem to stand in for this genome's matching genes.

- Selenate + ATP <-> PPi + Adenylylselenate in the cytosol. ATP:selenate adenylyltransferase (EC 2.7.7.4), encoded by siw:GH266_22315 or gur:Gura_3828 or nde:NIDE0411 or cad:Curi_c25190 or rpe:RPE_1761 or fer:FNB15_04195.
- Selenocysteine + O-Phosphorylhomoserine <-> Selenocystathionine + Phosphate in the cytosol. O-phosphorylhomoserine phosphate-lyase (adding selenocysteine) (EC 2.5.1.48), encoded by oih:OB2949.
- H2O + Selenocystathionine <-> NH3 + Pyruvate + Selenohomocysteine in the cytosol. Selenocystathionine L-homocysteine-lyase (deaminating) (EC 4.4.1.8), encoded by cmiu:B1H56_13670 or fia:NA23_01565.
- Selenohomocysteine + 5-Methyltetrahydropteroyltri-L-glutamate <-> Selenomethionine + Tetrahydropteroyltri-L-glutamate in the cytosol. 5-methyltetrahydropteroyltri-L-glutamate:L-selenohomocysteine Se-methyltransferase (EC 2.1.1.13, 2.1.1.14), encoded by palb:EJC50_09070 or cmiu:B1H56_12615 or dtu:Dtur_0729 or daa:AKL17_2636 or cmiu:B1H56_02540 or aar:Acear_1072.
- Selenite + 3 NADPH + 4 H+ <-> Selenide + 3 H2O + 3 NADP in the cytosol. Hydrogen selenide:NADP+ oxidoreductase (EC 1.8.1.-, 1.8.1.9), encoded by mab:MAB_2739c or cmiu:B1H56_10035 or pasa:BAOM_2122.
- Methylselenic acid + 2 NADPH + 3 H+ <-> Methaneselenol + 2 H2O + 2 NADP in the cytosol. methaneselenol:NADP+ oxidoreductase (EC 1.8.1.9), encoded by mab:MAB_2739c or cmiu:B1H56_10035 or pasa:BAOM_2122.